Lactobacillus johnsonii strain UBA1153 (Tjmoutinho/Lactobacillus): Drug metabolism - cytochrome P450
Organism: Lactobacillus johnsonii
3 reactions and 2 genes.
The model file names no subsystems; reactions are grouped by the subsystem or pathway that their identifiers have in BiGG, VMH, KEGG or MetaCyc, so a group may be only a fragment of its pathway.

- NAD + 4-Hydroxy-5-phenyltetrahydro-1,3-oxazin-2-one <-> NADH + H+ + 5-Phenyl-1,3-oxazinane-2,4-dione in the cytosol. 4-hydroxy-5-phenyltetrahydro-1,3-oxazin-2-one:NAD+ oxidoreductase (EC 1.1.1.1), encoded by 33959_._344_._peg_._310 or 33959_._344_._peg_._41.
- NADH + H+ + Aldophosphamide <-> NAD + Alcophosphamide in the cytosol. alcophosphamide:NAD+ oxidoreductase (EC 1.1.1.1), encoded by 33959_._344_._peg_._310 or 33959_._344_._peg_._41.
- NAD + 2-Phenyl-1,3-propanediol monocarbamate <-> NADH + H+ + 3-Carbamoyl-2-phenylpropionaldehyde in the cytosol. 2-phenyl-1,3-propanediol monocarbamate:NAD+ oxidoreductase (EC 1.1.1.1), encoded by 33959_._344_._peg_._310 or 33959_._344_._peg_._41.